Psychrobacter_sp_A19_bc63_testmultiplegenomes (TheMEMOLab/SalmonMicrobialGenomeAtlas_SMGA): superpathway of chorismate metabolism
Organism: an organism or community that the file does not name
4 reactions and 3 genes.
The model file names no subsystems; reactions are grouped by the subsystem or pathway that their identifiers have in BiGG, VMH, KEGG or MetaCyc, so a group may be only a fragment of its pathway.

1. GTP 7 8 8 9 dihydrolase (R_rxn00299), EC 3.5.4.16
   H2O + GTP => H+ + Formate + 2-Amino-4-hydroxy-6-(erythro-1,2,3-trihydroxypropyl)dihydropteridine triphosphate  (cytosol)
   Genes: Psychrobacter_sp._A19_bc63__testmultiplegenomes.RAST.CDS.1583

2. 1 4 dihydroxy 2 naphthoate octaprenyltransferase (R_rxn08333), EC 2.5.1.74
   1,4-Dihydroxy-2-naphthoate + All-trans-Octaprenyl diphosphate => Diphosphate + CO2 + 2-Demethylmenaquinol 8  (cytosol)
   Genes: unknown gene

3. 5 demethylubiquinone 8 methyltransferase (R_rxn08353), EC 2.1.1.64
   S-Adenosyl-L-methionine + 2-Octaprenyl-3-methyl-5-hydroxy-6-methoxy-1,4-benzoquinol <=> H+ + S-Adenosyl-L-homocysteine + Ubiquinol-8  (cytosol)
   Genes: Psychrobacter_sp._A19_bc63__testmultiplegenomes.RAST.CDS.31

4. 2 OCTAPRENYL METHOXY BENZOQ METH RXNc (R_rxn09039), EC 2.1.1.201
   S-Adenosyl-L-methionine + 2-Octaprenyl-6-methoxy-1,4-benzoquinol <=> H+ + S-Adenosyl-L-homocysteine + 2-Octaprenyl-3-methyl-6-methoxy- 1,4-benzoquinol  (cytosol)
   Genes: Psychrobacter_sp._A19_bc63__testmultiplegenomes.RAST.CDS.1031